One subsystem of Core_model_1_0_0_alpha (Subasree514/Flux_Simulations), a genome-scale metabolic model of an organism or community that the file does not name: 6 reactions.

reaction | equation | compartment | EC | gene rule | PMID
GLU6PDEHYDROG-RXN:Glucose-6-phosphate 1-dehydrogenase | GLC-6-P + NADP -> H+ + NADPH + D-6-P-GLUCONO-DELTA-LACTONE | cytoplasm | 1.1.1.49 | - | -
6PGLUCONOLACT-RXN:NIL | H2O + D-6-P-GLUCONO-DELTA-LACTONE -> H+ + D-gluconate 6-phosphate | cytoplasm | 3.1.1.31 | - | -
6PGLUCONDEHYDROG-RXN:Phosphogluconate dehydrogenase (decarboxylating) | D-gluconate 6-phosphate + NADP -> RIBULOSE-5P + CARBON-DIOXIDE + NADPH | cytoplasm | 1.1.1.44 | - | -
GLU6PDEHYDROG-RXN:Glucose-6-phosphate 1-dehydrogenase | NADP + GLC-6-P -> H+ + NADPH + D-6-P-GLUCONO-DELTA-LACTONE | plastid | 1.1.1.49 | - | -
6PGLUCONOLACT-RXN:NIL | H2O + D-6-P-GLUCONO-DELTA-LACTONE -> D-gluconate 6-phosphate + H+ | plastid | 3.1.1.31 | - | -
6PGLUCONDEHYDROG-RXN:Phosphogluconate dehydrogenase (decarboxylating) | NADP + D-gluconate 6-phosphate -> RIBULOSE-5P + CARBON-DIOXIDE + NADPH | plastid | 1.1.1.44 | - | -

Subsystem: pentosephosphatepathway(oxidativebranch)